Fatty acid oxidation in Ureaplasma urealyticum serovar 4 str ATCC 27816
Subsystem of AGORA2 Ureaplasma urealyticum serovar 4 str ATCC 27816, a genome-scale metabolic model of Ureaplasma urealyticum serovar 4 str ATCC 27816, version 2.01. It holds 4 reactions and 1 gene.

1. Acetyl Coenzyme A Carboxylase (ACCOAC), EC 6.4.1.2
   Acetyl-CoA + ATP + Bicarbonate -> ADP + H+ + Malonyl-CoA + phosphate  (cytosol)
   Rhea 11311; KEGG R00742; MetaNetX MNXR95219

2. Malonyl Coenzyme A-Acp Transacylase (MCOATA), EC 2.3.1.85
   acyl carrier protein + Malonyl-CoA <-> CoA + Malonyl-[acyl-carrier protein]  (cytosol)
   MetaNetX MNXR35619

3. fatty-acyl-ACP hydrolase, reversed (FA180ACPHrev), EC 3.1.4.14
   acyl carrier protein + H+ + octadecanoate (n-C18:0) -> H2O + Octadecanoyl-ACP (n-C18:0ACP)  (cytosol)
   MetaNetX MNXR47367

4. Palmitoyl-CoA:retinol O-acyltransferase (PCOAAT)
   O2 + Palmitoyl-CoA (n-C16:0CoA) + All-trans-Retinol -> Retinyl Palmitate + CoA + H2O  (cytosol)
   Genes: UUR4_RS00780